A KEGG organism pathway
Organism: Enterococcus sp. CR-Ec1 (Prokaryotes > Bacteria > Bacilli > Enterococcus)
Derived from the reference map by orthology, which does not show that the pathway is active here.
Only part of this genome's gene assignments is listed here.

## Reaction sequence 1
(1) Pyruvate + Thiamin diphosphate => 2-(alpha-Hydroxyethyl)thiamine diphosphate. Pyruvate + Thiamin diphosphate <=> 2-(alpha-Hydroxyethyl)thiamine diphosphate + CO2 (R00014, EC 1.2.4.1). Catalysed by pyruvate dehydrogenase E1 component subunit alpha: pdhA (CXM95_07470).
(2) 2-(alpha-Hydroxyethyl)thiamine diphosphate + Enzyme N6-(lipoyl)lysine <=> [Dihydrolipoyllysine-residue acetyltransferase] S-acetyldihydrolipoyllysine + Thiamin diphosphate (R03270, EC 1.2.4.1). Catalysed by pyruvate dehydrogenase E1 component subunit alpha: pdhA.
(3) [Dihydrolipoyllysine-residue acetyltransferase] S-acetyldihydrolipoyllysine <=> Acetyl-CoA + Enzyme N6-(dihydrolipoyl)lysine. Acetyl-CoA + Enzyme N6-(dihydrolipoyl)lysine <=> CoA + [Dihydrolipoyllysine-residue acetyltransferase] S-acetyldihydrolipoyllysine (R02569, EC 2.3.1.12). Catalysed by pyruvate dehydrogenase E2 component (dihydrolipoyllysine-residue acetyltransferase): CXM95_07480.
  Alternative to steps 1-3: Pyruvate => Acetyl-CoA. Pyruvate + CoA + NAD+ <=> Acetyl-CoA + CO2 + NADH + H+ (R00209, EC 1.2.1.104). Catalysed by pyruvate dehydrogenase E1 component subunit alpha: pdhA; dihydrolipoyl dehydrogenase: lpdA (CXM95_07485); pyruvate dehydrogenase E2 component (dihydrolipoyllysine-residue acetyltransferase): CXM95_07480. Alternatively: 2 Reduced ferredoxin + Acetyl-CoA + CO2 + 2 H+ <=> 2 Oxidized ferredoxin + Pyruvate + CoA (R01196, EC 1.2.7.1). Catalysed by pyruvate-ferredoxin/flavodoxin oxidoreductase: nifJ (CXM95_09680). Alternatively: Pyruvate + CoA + Oxidized flavodoxin <=> Acetyl-CoA + CO2 + Reduced flavodoxin (R10866, EC 1.2.8.1). Catalysed by pyruvate-ferredoxin/flavodoxin oxidoreductase: nifJ.
(4) Enzyme N6-(dihydrolipoyl)lysine <=> Enzyme N6-(lipoyl)lysine. Enzyme N6-(dihydrolipoyl)lysine + NAD+ <=> Enzyme N6-(lipoyl)lysine + NADH + H+ (R07618, EC 1.8.1.4). Catalysed by dihydrolipoyl dehydrogenase: lpdA.

## Reaction sequence 2 (genes listed for only part of it)
(1) Glycerone phosphate <=> D-Glyceraldehyde 3-phosphate. Reaction R01015.
(2) D-Glyceraldehyde 3-phosphate <=> 3-Phospho-D-glyceroyl phosphate. D-Glyceraldehyde 3-phosphate + Orthophosphate + NAD+ <=> 3-Phospho-D-glyceroyl phosphate + NADH + H+ (R01061, EC 1.2.1.12). Catalysed by glyceraldehyde 3-phosphate dehydrogenase (phosphorylating): gap (CXM95_08615), gap (CXM95_13440).
(3) 3-Phospho-D-glyceroyl phosphate <=> 3-Phospho-D-glycerate. ATP + 3-Phospho-D-glycerate <=> ADP + 3-Phospho-D-glyceroyl phosphate (R01512, EC 2.7.2.3). Catalysed by phosphoglycerate kinase: pgk (CXM95_13435).
(4) 3-Phospho-D-glycerate <=> 2-Phospho-D-glycerate. Reaction R01518.
(5) 2-Phospho-D-glycerate <=> Phosphoenolpyruvate. 2-Phospho-D-glycerate <=> Phosphoenolpyruvate + H2O (R00658, EC 4.2.1.11). Catalysed by enolase 1/2/3: CXM95_13425.
(6) Phosphoenolpyruvate => Pyruvate. ATP + Pyruvate <=> ADP + Phosphoenolpyruvate (R00200, EC 2.7.1.40). Catalysed by pyruvate kinase: pyk (CXM95_05295).

## Further reactions
  D-Fructose 6-phosphate => D-Fructose 1,6-bisphosphate. ATP + D-Fructose 6-phosphate <=> ADP + D-Fructose 1,6-bisphosphate (R00756, EC 2.7.1.11). Catalysed by 6-phosphofructokinase 1: pfkA (CXM95_05290).
  Pyruvate <=> Phosphoenolpyruvate. ATP + Pyruvate + Orthophosphate <=> AMP + Phosphoenolpyruvate + Diphosphate (R00206, EC 2.7.9.1). Catalysed by pyruvate, orthophosphate dikinase: CXM95_00485.
  Salicin 6-phosphate => beta-D-Glucose 6-phosphate. Salicin 6-phosphate + H2O <=> Salicyl alcohol + beta-D-Glucose 6-phosphate (R05134, EC 3.2.1.86). Catalysed by 6-phospho-beta-glucosidase: CXM95_11210, CXM95_12250.
  Arbutin 6-phosphate => beta-D-Glucose 6-phosphate. Arbutin 6-phosphate + H2O <=> Hydroquinone + beta-D-Glucose 6-phosphate (R05133, EC 3.2.1.86). Catalysed by 6-phospho-beta-glucosidase: CXM95_11210, CXM95_12250.

This pathway is Glycolysis / Gluconeogenesis - Enterococcus sp. CR-Ec1.
KEGG pathway eni00010
Class: Metabolism > Carbohydrate metabolism

Glycolysis is the process of converting glucose into pyruvate and generating small amounts of ATP (energy) and NADH (reducing power). It is a central pathway that produces important precursor metabolites: six-carbon compounds of glucose-6P and fructose-6P and three-carbon compounds of glycerone-P, glyceraldehyde-3P, glycerate-3P, phosphoenolpyruvate, and pyruvate. Acetyl-CoA, another important precursor metabolite, is produced by oxidative decarboxylation of pyruvate. When the enzyme genes of this pathway are examined in completely sequenced genomes, the reaction steps of three-carbon compounds from glycerone-P to pyruvate form a conserved core module, which is found in almost all organisms and which sometimes contains operon structures in bacterial genomes. Gluconeogenesis is a synthesis pathway of glucose from noncarbohydrate precursors. It is essentially a reversal of glycolysis with minor variations of alternative paths.

## Modules complete in this genome
  Glycolysis, core module involving three-carbon compounds (M00002)
  Gluconeogenesis, oxaloacetate => fructose-6P (M00003)
  Glycolysis (Embden-Meyerhof pathway), glucose => pyruvate (M00001)
  Pyruvate oxidation, pyruvate => acetyl-CoA (M00307)
